De Novo Triacylglycerol Biosynthesis TG(22:2(13Z,16Z)/22:2(13Z,16Z)/18:4(6Z,9Z,12Z,15Z)) (PW139893)

Organism: Mus musculus
Category: Metabolic
Propagated by homology from PW026017

Reactions among these elements:
1. Dihydroxyacetone phosphate + NADH => Glycerol 3-phosphate + NAD; enzyme: Glycerol-3-phosphate dehydrogenase [NAD(+)], cytoplasmic (Gpd1)
2. Docosadienoyl-CoA + Glycerol 3-phosphate => Coenzyme A + LysoPA(22:2(13Z,16Z)/0:0); enzyme: Glycerol-3-phosphate acyltransferase (Gpam)
3. LysoPA(22:2(13Z,16Z)/0:0) + Docosadienoyl-CoA => Coenzyme A + PA(22:2(13Z,16Z)/22:2(13Z,16Z)); enzyme: 1-Acyl-sn-glycerol-3-phosphate acyltransferase (Agpat2)
4. PA(22:2(13Z,16Z)/22:2(13Z,16Z)) + Water => DG(22:2(13Z,16Z)/22:2(13Z,16Z)/0:0) + Phosphate; enzyme: Phosphatidate phosphatase (Lpin1)
5. DG(22:2(13Z,16Z)/22:2(13Z,16Z)/0:0) + Stearidonoyl-CoA => TG(22:2(13Z,16Z)/22:2(13Z,16Z)/18:4(6Z,9Z,12Z,15Z)) + Coenzyme A; enzyme: Diacylglycerol O-acyltransferase

Proteins:
Glycerol-3-phosphate dehydrogenase [NAD(+)], cytoplasmic (Gpd1, P13707); Glycerol-3-phosphate dehydrogenase [NAD(+)], cytoplasmic (Gpd1, Q5DTS5); Glycerol-3-phosphate acyltransferase; 1-acyl-sn-glycerol-3-phosphate acyltransferase

Genes in the diagram:
Gpam, Agpat1, Lpin1, Dgat1

Metabolites:
Coenzyme A; DG(22:2(13Z,16Z)/22:2(13Z,16Z)/0:0); Dihydroxyacetone phosphate; Docosadienoyl-CoA; Glycerol 3-phosphate; Hydrogen Ion; LysoPA(22:2(13Z,16Z)/0:0); NAD; NADH; PA(22:2(13Z,16Z)/22:2(13Z,16Z)); Phosphate; Stearidonoyl-CoA; TG(22:2(13Z,16Z)/22:2(13Z,16Z)/18:4(6Z,9Z,12Z,15Z)); Water

Summary:
A triglyceride (TG, triacylglycerol, TAG, or triacylglyceride) is an ester derived from glycerol and three fatty acids. Triglycerides are the main constituents of body fat in humans and other animals, as well as vegetable fat. They are also present in the blood to enable the bidirectional transference of adipose fat and blood glucose from the liver, and are a major component of human skin oils. (Wikipedia) De novo biosynthesis of triglycerides is also known as the phosphatidic acid pathway, and it is mainly associated with the liver and adipose tissue. All membrane-localized enzymes are coloured dark green in the image. First, dihydroxyacetone phosphate (or glycerone phosphate) from glycolysis is used by the cytosolic enzyme glycerol-3-phosphate dehydrogenase [NAD(+)] to synthesize sn-glycerol 3-phosphate. Second, the mitochondrial outer membrane enzyme glycerol-3-phosphate acyltransferase esterifies an acyl-group to the sn-1 position of sn-glycerol 3-phosphate to form 1-acyl-sn-glycerol 3-phosphate (lysophosphatidic acid or LPA). The next three steps are localized to the endoplasmic reticulum membrane. The enzyme 1-acyl-sn-glycerol-3-phosphate acyltransferase converts LPA into phosphatidic acid (1,2-diacyl-sn-glycerol 3-phosphate) by esterifying an acyl-group to the sn-2 position of the glycerol backbone. Next, magnesium-dependent phosphatidate phosphatase catalyzes the conversion of phosphatidic acid into diacylglycerol. Last, the enzyme diacylglycerol O-acyltransferase synthesizes triacylglycerol from diacylglycerol and a fatty acyl-CoA.